One subsystem of Lactobacillus plantarum strain GB-LP1 (Tjmoutinho/Lactobacillus), a genome-scale metabolic model of Lactiplantibacillus plantarum: 11 reactions and 7 genes.
The model file names no subsystems; reactions are grouped by the subsystem or pathway that their identifiers have in BiGG, VMH, KEGG or MetaCyc, so a group may be only a fragment of its pathway.

- NADP + 5-Methyltetrahydrofolate <-> NADPH + H+ + 5-10-Methylenetetrahydrofolate in the cytosol. 5-methyltetrahydrofolate:NADP+ oxidoreductase (EC 1.5.1.20), encoded by 1590_._551_._peg_._1077.
- NADP + 5-10-Methylenetetrahydrofolate <-> NADPH + 5-10-Methenyltetrahydrofolate in the cytosol. 5,10-methylenetetrahydrofolate:NADP+ oxidoreductase (EC 1.5.1.5), encoded by 1590_._551_._peg_._1281 and 1590_._551_._peg_._1281.
- H2O + 5-10-Methenyltetrahydrofolate <-> H+ + 10-Formyltetrahydrofolate in the cytosol. 5,10-Methenyltetrahydrofolate 5-hydrolase(decyclizing) (EC 3.5.4.9), encoded by 1590_._551_._peg_._1458 or (1590_._551_._peg_._1281 and 1590_._551_._peg_._1281).
- ATP + Formate + Tetrahydrofolate <-> ADP + Phosphate + 10-Formyltetrahydrofolate in the cytosol. Formate:tetrahydrofolate ligase (ADP-forming) (EC 6.3.4.3), encoded by 1590_._551_._peg_._1458.
- 2 H+ + Tetrahydrofolate + N-Formyl-GAR <-> H2O + 5-10-Methenyltetrahydrofolate + GAR in the cytosol. rxn03005 (EC 2.1.2.2), encoded by 1590_._551_._peg_._2230.
- H2O + 5-10-Methenyltetrahydrofolate <-> H+ + 5-Formyltetrahydrofolate in the cytosol. S-Aminomethyldihydrolipoylprotein:(6S)-tetrahydrofolate aminomethyltransferase (ammonia-forming) (EC 2.1.2.10), encoded by 1590_._551_._peg_._2230.
- L-Glutamate + 5-Formyltetrahydrofolate <-> H+ + Tetrahydrofolate + N-Formyl-L-glutamate in the cytosol. 5-Formyltetrahydrofolate:L-glutamate N-formiminotransferase (EC 2.1.2.5), encoded by 1590_._551_._peg_._1297.
- NADP + Tetrahydrofolate <-> NADPH + H+ + Dihydrofolate in the cytosol. 5,6,7,8-Tetrahydrofolate:NADP+ oxidoreductase (EC 1.5.1.3), encoded by 1590_._551_._peg_._1540.
- NADP + Dihydrofolate <-> NADPH + H+ + Folate in the cytosol. Dihydrofolate:NADP+ oxidoreductase (EC 1.5.1.3), encoded by 1590_._551_._peg_._1540.
- ATP + 5-Formyltetrahydrofolate -> ADP + Phosphate + 5-10-Methenyltetrahydrofolate in the cytosol. 5-Formyltetrahydrofolate cyclo-ligase (ADP-forming) (EC 6.3.3.2), encoded by 1590_._551_._peg_._1255.
- NAD + 5-Methyltetrahydrofolate <-> NADH + H+ + 5-10-Methylenetetrahydrofolate in the cytosol. 5-methyltetrahydrofolate:NAD+ oxidoreductase (EC 1.5.1.20), encoded by 1590_._551_._peg_._1077.

Genes: 1590_._551_._peg_._1077, 1590_._551_._peg_._1281, 1590_._551_._peg_._1297, 1590_._551_._peg_._1458, 1590_._551_._peg_._1255, 1590_._551_._peg_._2230, 1590_._551_._peg_._1540

Subsystem: One carbon pool by folate